EMBL GEMs Kurthia massiliensis JC30T: Murein Recycling
Organism: Kurthia massiliensis JC30T
7 reactions and 5 genes.
The model file names no subsystems; reactions are grouped by the subsystem or pathway that their identifiers have in BiGG, VMH, KEGG or MetaCyc, so a group may be only a fragment of its pathway.

reaction | equation | compartment | EC | gene rule | PMID
Murein D,D-endopeptidase (murein4px4p) (periplasm) | H2O + Two disacharide linked murein units, tetrapeptide corsslinked tetrapeptide (A2pm->D-ala) (middle of chain) → Two linked disacharide tetrapeptide murein units (uncrosslinked, middle of chain) | periplasm | - | WP_010288174.1 or WP_010288175.1 | -
Murein lytic transglycosylase (murein4p4p) (periplasm) | Two linked disacharide tetrapeptide murein units (uncrosslinked, middle of chain) → 2 N-Acetyl-D-glucosamine(anhydrous)N-Acetylmuramyl-tetrapeptide | periplasm | - | WP_010286750.1 | -
N-Acetyl-D-glucosamine(anhydrous)N-Acetylmuramyl-tetrapeptide amidase (periplasm) | N-Acetyl-D-glucosamine(anhydrous)N-Acetylmuramyl-tetrapeptide + H2O → L-alanine-D-glutamate-meso-2,6-diaminoheptanedioate-D-alanine + N-Acetyl-D-glucosamine(anhydrous)N-Acetylmuramic acid | periplasm | - | - | -
Murein D,D-endopeptidase (murein5px4p) (periplasm) | H2O + Two disacharide linked murein units, pentapeptide crosslinked tetrapeptide (A2pm->D-ala) (middle of chain) → Two linked disacharide pentapeptide and tetrapeptide murein units (uncrosslinked, middle of chain) | periplasm | - | WP_010288174.1 or WP_010288175.1 | -
Murein L,D-endopeptidase (murein5px3p) (periplasm) | H2O + Two disacharide linked murein units, pentapeptide corsslinked tripeptide (A2pm->A2pm) (middle of chain) → Two linked disacharide pentapeptide and tripeptide murein units (uncrosslinked, middle of chain) | periplasm | - | WP_010286304.1 or WP_010288299.1 | -
Murein lytic transglycosylase (murein3p3p) (periplasm) | Two linked disacharide tripeptide murein units (uncrosslinked, middle of chain) → 2 N-Acetyl-D-glucosamine(anhydrous)N-Acetylmuramyl-tripeptide | periplasm | - | WP_010286750.1 | -
N-Acetyl-D-glucosamine(anhydrous)N-Acetylmuramyl-tripeptide amidase (periplasm) | N-Acetyl-D-glucosamine(anhydrous)N-Acetylmuramyl-tripeptide + H2O → L-alanine-D-glutamate-meso-2,6-diaminoheptanedioate + N-Acetyl-D-glucosamine(anhydrous)N-Acetylmuramic acid | periplasm | - | - | -